Path2Models BMID000000142316: Benzoxazinoid biosynthesis
Organism: Candidatus Methanomethylophilus alvus Mx1201
1 reaction and 1 gene.
The model assigns no subsystems; reactions are grouped by the KEGG pathway of their KEGG reaction, so a group may be only a fragment of its pathway. Arrows are two-way because the pipeline did not curate directions.

1. (1S,2R)-1-C-(indol-3-yl)glycerol 3-phosphate D-glyceraldehyde-3-phosphate-lyase, EC 4.1.2.8, 4.2.1.20
   indole + D-glyceraldehyde 3-phosphate <-> (1S,2R)-1-C-(indol-3-yl)glycerol 3-phosphate(2-)  (intracellular)
   Genes: trpA [MMALV_09260]
   KEGG R02340